A KEGG organism pathway
Organism: Rhizobium sp. SL42 (Prokaryotes > Bacteria > Alphaproteobacteria > Rhizobium)
The steps and any description are KEGG's general ones. This genome's genes are matched to them by orthology.
Only part of this genome's gene assignments is listed here.

[Genes]
- groL (IM739_06915): chaperonin GroEL [K04077; EC 5.6.1.7]

Name of this pathway: Integrated stress response (ISR) signaling pathway - Rhizobium sp. SL42
KEGG pathway rhiu04156
Class: Cellular Processes > Cell growth and death
